Bacteroides_thetaiotaomicron_VPI_5482.mat&Lactobacillus_plantarum_JDM1.mat (Aruldoss-Immanuel/Community_model): Purine catabolism
Organism: Bacteroides thetaiotaomicron
12 reactions and 16 genes.

- 5-amino-1-(5-phospho-D-ribosyl)imidazole-4-carboxylate + H+ => 5-amino-1-(5-phospho-D-ribosyl)imidazole + CO2 in the c org1. 5aizc decarboxylase, encoded by 6666666.58896.peg.2694_org1.
- Adenosine + H2O => Adenine + D-ribose in the c org1. adenosine hydrolase, encoded by 6666666.58896.peg.2999_org1.
- 2-deoxyadenosine + phosphate <=> 2-Deoxy-D-ribose 1-phosphate + Adenine in the c org1. Purine-Nucleoside Phosphorylase (Deoxyadenosine), encoded by 6666666.58896.peg.4853_org1 or 6666666.58896.peg.2010_org1.
- Deoxyguanosine + phosphate <=> 2-Deoxy-D-ribose 1-phosphate + Guanine in the c org1. Purine-Nucleoside Phosphorylase (Deoxyguanosine), encoded by 6666666.58896.peg.4853_org1 or 6666666.58896.peg.2010_org1.
- Deoxyinosine + phosphate <=> 2-Deoxy-D-ribose 1-phosphate + Hypoxanthine in the c org1. Purine-Nucleoside Phosphorylase (Deoxyinosine), encoded by 6666666.58896.peg.4853_org1 or 6666666.58896.peg.2010_org1.
- Inosine + phosphate <=> Hypoxanthine + alpha-D-Ribose 1-phosphate in the c org1. Purine-Nucleoside Phosphorylase (Inosine), encoded by 6666666.58896.peg.4853_org1 or 6666666.58896.peg.2010_org1.
- Guanosine + phosphate <=> Guanine + alpha-D-Ribose 1-phosphate in the c org1. Purine-Nucleoside Phosphorylase (Guanosine), encoded by 6666666.58896.peg.4853_org1 or 6666666.58896.peg.2010_org1.
- H2O + IMP => Inosine + phosphate in the c org1. 5-Nucleotidase (IMP), encoded by 6666666.58896.peg.1313_org1 or 6666666.58896.peg.2611_org1 or 6666666.58896.peg.2612_org1.
- 5-Phospho-alpha-D-ribose 1-diphosphate + Xanthine => Diphosphate + Xanthosine 5-phosphate in the c org1. xanthine phosphoribosyltransferase, encoded by 6666666.58896.peg.4675_org1 or 6666666.58896.peg.448_org1.
- 5-amino-1-(5-phospho-D-ribosyl)imidazole-4-carboxylate + H+ => 5-amino-1-(5-phospho-D-ribosyl)imidazole + CO2 in the c org2. 5aizc decarboxylase, encoded by (644042.15.peg.2260_org2 or 644042.15.peg.957_org2) or 644042.15.peg.2261_org2.
- Adenosine + H2O => Adenine + D-ribose in the c org2. adenosine hydrolase, encoded by 644042.15.peg.2146_org2 or 644042.15.peg.326_org2.
- 5-Phospho-alpha-D-ribose 1-diphosphate + Xanthine => Diphosphate + Xanthosine 5-phosphate in the c org2. xanthine phosphoribosyltransferase, encoded by 644042.15.peg.450_org2 or 644042.15.peg.955_org2.

Genes: 6666666.58896.peg.2694_org1, 6666666.58896.peg.2999_org1, 6666666.58896.peg.1313_org1, 6666666.58896.peg.2611_org1, 6666666.58896.peg.2612_org1, 6666666.58896.peg.4853_org1, 6666666.58896.peg.2010_org1, 6666666.58896.peg.4675_org1, 6666666.58896.peg.448_org1, 644042.15.peg.2260_org2, 644042.15.peg.957_org2, 644042.15.peg.2261_org2, 644042.15.peg.2146_org2, 644042.15.peg.326_org2, 644042.15.peg.450_org2, 644042.15.peg.955_org2